Folate metabolism in Gordonia rubripertincta NBRC 101908
Subsystem of AGORA 1.03 Gordonia rubripertincta NBRC 101908, a genome-scale metabolic model of Gordonia rubripertincta NBRC 101908. It holds 31 reactions and 32 genes.

1. 4-amino-4-deoxychorismate synthase (ADCS), EC 2.6.1.85
   chorismate + L-glutamine → 4-amino-4-deoxychorismate + L-glutamate(1-)  (cytosol)
   Genes: 1077975.4.peg.3296 or 1077975.4.peg.4152 or 1077975.4.peg.4465

2. 4-aminobenzoate synthase (ADCL), EC 4.1.3.38
   4-amino-4-deoxychorismate → 4-Aminobenzoate + H+ + pyruvate  (cytosol)
   Genes: 1077975.4.peg.3296 or 1077975.4.peg.4152 or 1077975.4.peg.4465

3. dihydropteroate synthase (DHPS)
   2-Amino-4-hydroxy-6-hydroxymethyl-7,8-dihydropteridine + 4-Aminobenzoate → Dihydropteroate + H2O  (cytosol)
   Genes: g.23931.CDS.2699

4. dihydrofolate synthase (DHFS), EC 6.3.2.12, 6.3.2.17
   ATP + Dihydropteroate + L-glutamate(1-) → ADP + 7,8-Dihydrofolate + H+ + phosphate  (cytosol)
   Genes: 1077975.4.peg.2812

5. dihydrofolate reductase (DHFOR2)
   7,8-Dihydrofolate + NADP+ ⇌ Folate + NADPH  (cytosol)
   Genes: g.23931.CDS.4076 or g.23931.CDS.3973 or g.23931.CDS.1246 or g.23931.CDS.2353 or g.23931.CDS.3278 or g.23931.CDS.328

6. Dihydrofolate Reductase (DHFR), EC 1.5.1.3
   7,8-Dihydrofolate + H+ + NADPH ⇌ NADP+ + 5,6,7,8-Tetrahydrofolate  (cytosol)
   Genes: 1077975.4.peg.1902 or 1077975.4.peg.2324 or 1077975.4.peg.3447 or 1077975.4.peg.3897 or 1077975.4.peg.4133 or 1077975.4.peg.979

7. Folylpolyglutamate Synthetase (FPGS)
   ATP + 4 L-glutamate(1-) + 5,6,7,8-Tetrahydrofolate → pentaglutamyl folate (THF) + ADP + 3 H2O + H+ + phosphate  (cytosol)
   Genes: 1077975.4.peg.2812

8. TetrahydrofolateL-glutamate gamma-ligase (ADP-forming) (FPGS_tm), EC 6.3.2.17
   ATP + L-glutamate(1-) + 5,6,7,8-Tetrahydrofolate → ADP + H+ + phosphate + Tetrahydrofolyl-[Glu](2)  (cytosol)
   Genes: g.23931.CDS.2257 and g.23931.CDS.2257

9. Formate-Tetrahydrofolate Ligase (FTHFL)
   ATP + Formate + 5,6,7,8-Tetrahydrofolate → 10-Formyltetrahydrofolate + ADP + phosphate  (cytosol)

10. Folylpolyglutamate Synthetase (10Fthf) (FPGS7)
   10-Formyltetrahydrofolate + ATP + 4 L-glutamate(1-) → 10-formyltetrahydrofolate-[Glu](5) + ADP + 3 H2O + H+ + phosphate  (cytosol)
   Genes: g.23931.CDS.2257 and g.23931.CDS.2257

11. formyltetrahydrofolate deformylase (FTHFD), EC 3.5.1.10
   10-Formyltetrahydrofolate + H2O → Formate + H+ + 5,6,7,8-Tetrahydrofolate  (cytosol)
   Genes: g.23931.CDS.4019

12. Glutamate formiminotransferase (EC 2.1.2.5) @ Glutamate formyltransferase (GLUFORT)
   5-Formiminotetrahydrofolate + L-glutamate(1-) ⇌ N-Formimidoyl-L-glutamate + H+ + 5,6,7,8-Tetrahydrofolate  (cytosol)
   Genes: g.23931.CDS.3652

13. Glycine Cleavage System (GLYCL), EC 1.4.4.2, 1.8.1.4, 2.1.2.10
   Glycine + NAD+ + 5,6,7,8-Tetrahydrofolate → CO2 + 5,10-Methylenetetrahydrofolate + NADH + Ammonium  (cytosol)
   Genes: g.23931.CDS.4479 or g.23931.CDS.1181

14. methylenetetrahydrofolate reductase NADPH2 (METFR)
   5-Methyltetrahydrofolate + NADP+ ⇌ 2 H+ + 5,10-Methylenetetrahydrofolate + NADPH  (cytosol)
   Genes: g.23931.CDS.3226

15. Methylenetetrahydrofolate Dehydrogenase (NADP) (MTHFD), EC 1.5.1.5
   5,10-Methylenetetrahydrofolate + NADP+ ⇌ 5,10-Methenyltetrahydrofolate + NADPH  (cytosol)
   Genes: g.23931.CDS.1939 and g.23931.CDS.1939

16. aminomethyltransferase (FOMETR)
   5-formyltetrahydrofolate(2-) + H+ ⇌ H2O + 5,10-Methenyltetrahydrofolate  (cytosol)
   Genes: g.23931.CDS.1181 or g.23931.CDS.4479

17. Methenyltetrahydrofolate Cyclohydrolase (MTHFC), EC 1.5.1.15, 3.5.4.9
   H2O + 5,10-Methenyltetrahydrofolate ⇌ 10-Formyltetrahydrofolate + H+  (cytosol)
   Genes: g.23931.CDS.1939 and g.23931.CDS.1939

18. Methylenetetrahydrofolate Dehydrogenase (NAD) (MTHFD2), EC 1.5.1.15
   5,10-Methylenetetrahydrofolate + NAD+ ⇌ 5,10-Methenyltetrahydrofolate + NADH  (cytosol)

19. 5-Methyltetrahydrofolate:NAD+ Oxidoreductase / Ec:1.5.1.20 (r0792)
   5-Methyltetrahydrofolate + NAD+ ⇌ 2 H+ + 5,10-Methylenetetrahydrofolate + NADH  (cytosol)
   Genes: g.23931.CDS.3226

20. dihydropteroate synthase (DHPS2), EC 2.5.1.15
   4-Aminobenzoate + 6-hydroxymethyl-dihydropterin pyrophosphate → Dihydropteroate + Diphosphate  (cytosol)
   Genes: 1077975.4.peg.2090

21. dihydropteroate synthase (FOLD3), EC 2.5.1.15
   2-Amino-4-hydroxy-6-hydroxymethyl-7,8-dihydropteridine diphosphate + 4-Aminobenzoate → Dihydropteroate + Diphosphate  (cytosol)
   Genes: g.23931.CDS.2699

22. alkaline phosphatase (Dihydroneopterin) (AKP1), EC 3.1.3.1
   7,8-dihydroneopterin 3-triphosphate(4-) + 3 H2O → Dihydroneopterin + 2 H+ + 3 phosphate  (cytosol)
   Genes: g.23931.CDS.1913

23. dihydroneopterin aldolase (DHNPA)
   Dihydroneopterin → 2-Amino-4-hydroxy-6-hydroxymethyl-7,8-dihydropteridine + glycolaldehyde  (cytosol)
   Genes: g.23931.CDS.2990

24. 2-amino-4-hydroxy-6-hydroxymethyldihydropteridine diphosphokinase (HPPK)
   2-Amino-4-hydroxy-6-hydroxymethyl-7,8-dihydropteridine + ATP → 2-Amino-4-hydroxy-6-hydroxymethyl-7,8-dihydropteridine diphosphate + AMP + H+  (cytosol)
   Genes: g.23931.CDS.2853

25. dihydroneopterin aldolase (DHNPA2)
   Dihydroneopterin → 6-hydroxymethyl dihydropterin + glycolaldehyde  (cytosol)
   Genes: 1077975.4.peg.2089

26. 6-hydroxymethyl-dihydropterin pyrophosphokinase (HPPK2), EC 2.7.6.3
   6-hydroxymethyl dihydropterin + ATP → 6-hydroxymethyl-dihydropterin pyrophosphate + AMP + H+  (cytosol)
   Genes: 1077975.4.peg.2088

27. 5-Formethyltetrahydrofolate Cyclo-Ligase (FTHFCL), EC 6.3.3.2
   5-formyltetrahydrofolate(2-) + ATP → ADP + 5,10-Methenyltetrahydrofolate + phosphate  (cytosol)
   Genes: g.23931.CDS.793

28. GTP 7, 8-8, 9-Dihydrolase (r0120), EC 3.5.4.16
   GTP + H2O → Formamidopyrimidine nucleoside triphosphate  (cytosol)
   Genes: g.23931.CDS.2804

29. Formamidopyrimidine Nucleoside Triphosphate 7, 8-8, 9-Dihydrolase (r0775), EC 3.5.4.16
   Formamidopyrimidine nucleoside triphosphate + H2O → 2,5-Diaminopyrimidine nucleoside triphosphate + Formate + H+  (cytosol)
   Genes: g.23931.CDS.2804

30. GTP 7, 8-8, 9-Dihydrolase (r0777), EC 3.5.4.16
   2,5-Diaminopyrimidine nucleoside triphosphate → 2,5-Diamino-6-(5-triphosphoryl-3,4-trihydroxy-2-oxopentyl)- amino-4-oxopyrimidine  (cytosol)
   Genes: g.23931.CDS.2804

31. 2-Amino-4-Hydroxy-6- (Erythro-1, 2, 3-Trihydroxypropyl) Dihydropteridine Triphosphate 7, 8-8, 9-Dihydrolase (r0708), EC 3.5.4.16
   7,8-dihydroneopterin 3-triphosphate(4-) + H2O → 2,5-Diamino-6-(5-triphosphoryl-3,4-trihydroxy-2-oxopentyl)- amino-4-oxopyrimidine  (cytosol)
   Genes: g.23931.CDS.2804

Genes: 1077975.4.peg.3296, 1077975.4.peg.4152, 1077975.4.peg.4465, g.23931.CDS.1913, g.23931.CDS.4076, g.23931.CDS.3973, g.23931.CDS.1246, g.23931.CDS.2353, g.23931.CDS.3278, g.23931.CDS.328, 1077975.4.peg.1902, 1077975.4.peg.2324, 1077975.4.peg.3447, 1077975.4.peg.3897, 1077975.4.peg.4133, 1077975.4.peg.979, 1077975.4.peg.2812, g.23931.CDS.2990, 1077975.4.peg.2089, g.23931.CDS.2699, 1077975.4.peg.2090, g.23931.CDS.1181, g.23931.CDS.4479, g.23931.CDS.2257, g.23931.CDS.793, g.23931.CDS.4019, g.23931.CDS.3652, g.23931.CDS.2853, 1077975.4.peg.2088, g.23931.CDS.3226, g.23931.CDS.1939, g.23931.CDS.2804